Pathway: Sulfur metabolism - Serratia sp. AS13
KEGG pathway sra00920
Organism: Serratia sp. AS13 (Prokaryotes > Bacteria > Enterobacteria > Serratia)
Genes are placed on KEGG's reference pathway by orthology. The organism may not use every step.
Class: Metabolism > Energy metabolism

[Assimilatory sulfate reduction, sulfate => H2S (module M00176, complete in this genome)]
1) Sulfate <=> Adenylyl sulfate. ATP + Sulfate <=> Diphosphate + Adenylyl sulfate (R00529, EC 2.7.7.4). Catalysed by sulfate adenylyltransferase subunit 1: SerAS13_0746; sulfate adenylyltransferase subunit 2: SerAS13_0745.
2) Adenylyl sulfate => 3'-Phosphoadenylyl sulfate. ATP + Adenylyl sulfate <=> ADP + 3'-Phosphoadenylyl sulfate (R00509, EC 2.7.1.25). Catalysed by adenylylsulfate kinase: SerAS13_0747.
3) 3'-Phosphoadenylyl sulfate => Sulfite. Thioredoxin + 3'-Phosphoadenylyl sulfate <=> Thioredoxin disulfide + Sulfite + Adenosine 3',5'-bisphosphate (R02021, EC 1.8.4.8). Catalysed by phosphoadenosine phosphosulfate reductase: SerAS13_0742.
4) Sulfite <=> Hydrogen sulfide. Hydrogen sulfide + 3 NADP+ + 3 H2O <=> Sulfite + 3 NADPH + 3 H+ (R00858, EC 1.8.1.2). Catalysed by sulfite reductase (NADPH) flavoprotein alpha-component: SerAS13_0740; sulfite reductase (NADPH) hemoprotein beta-component: SerAS13_0741.

[Cysteine biosynthesis, serine => cysteine (module M00021, complete in this genome)]
1) L-Serine => O-Acetyl-L-serine. L-Serine + Acetyl-CoA <=> O-Acetyl-L-serine + CoA (R00586, EC 2.3.1.30). Catalysed by serine O-acetyltransferase: SerAS13_2479, SerAS13_4912.
2) O-Acetyl-L-serine + Hydrogen sulfide => L-Cysteine. O-Acetyl-L-serine + Hydrogen sulfide <=> L-Cysteine + Acetate (R00897, EC 2.5.1.47). Catalysed by cysteine synthase: SerAS13_3640.

[Further reactions]
3'-Phosphoadenylyl sulfate => Adenylyl sulfate. 3'-Phosphoadenylyl sulfate + H2O <=> Adenylyl sulfate + Orthophosphate (R00508, EC 3.1.3.7). Catalysed by 3'(2'), 5'-bisphosphate nucleotidase: SerAS13_0394.
O-Succinyl-L-homoserine + Hydrogen sulfide => Succinate + L-Homocysteine. O-Succinyl-L-homoserine + Hydrogen sulfide <=> L-Homocysteine + Succinate (R01288, EC 2.5.1.48). Catalysed by cystathionine gamma-synthase: SerAS13_4883.
Hydrogen sulfide => Polysulfide. n Hydrogen sulfide + n Quinone <=> Polysulfide + n Hydroquinone (R10152, EC 1.8.5.4). Catalysed by sulfide:quinone oxidoreductase: SerAS13_0731.
Thiosulfate => Sulfite. Thiosulfate + Cyanide ion <=> Sulfite + Thiocyanate (R01931, EC 2.8.1.1). Catalysed by thiosulfate/3-mercaptopyruvate sulfurtransferase: SerAS13_1411, SerAS13_3236; thiosulfate sulfurtransferase: SerAS13_4728.
L-Homoserine => O-Succinyl-L-homoserine. Succinyl-CoA + L-Homoserine <=> CoA + O-Succinyl-L-homoserine (R01777, EC 2.3.1.46). Catalysed by homoserine O-succinyltransferase/O-acetyltransferase: SerAS13_4602.
Taurine => Sulfite. Taurine + 2-Oxoglutarate + Oxygen <=> Sulfite + Aminoacetaldehyde + Succinate + CO2 (R05320, EC 1.14.11.17). Catalysed by taurine dioxygenase: SerAS13_4663.
Alkanesulfonate => Sulfite. Alkanesulfonate + Reduced FMN + Oxygen <=> Aldehyde + FMN + Sulfite + H2O (R07210, EC 1.14.14.5). Catalysed by FMN reductase: SerAS13_1712; alkanesulfonate monooxygenase: SerAS13_1710, SerAS13_3277.
Dimethyl sulfone => Methanesulfonic acid. Dimethyl sulfone + 2 Reduced FMN + 2 Oxygen <=> Methanesulfonic acid + Formaldehyde + 2 FMN + 2 H2O (R10203, EC 1.14.14.35). Catalysed by dimethylsulfone monooxygenase: SerAS13_0519.
Methanesulfonic acid => Sulfite. Methanesulfonic acid + Reduced FMN + Oxygen <=> FMN + Sulfite + H2O + Formaldehyde (R10206, EC 1.14.14.34, 1.14.14.5). Catalysed by FMN reductase: SerAS13_1712; alkanesulfonate monooxygenase: SerAS13_1710, SerAS13_3277.

[Other genes on the map]
SerAS13_3653: sulfate ABC transporter, periplasmic sulfate-binding protein [K02048]
SerAS13_4903: sulfate ABC transporter, periplasmic sulfate-binding protein [K23163]
SerAS13_3652: sulfate ABC transporter, inner membrane subunit [K02046]
SerAS13_3651: sulfate ABC transporter, inner membrane subunit [K02047]
SerAS13_3650: sulfate ABC transporter, ATPase subunit [K02045; EC 7.3.2.3]
SerAS13_4666: taurine ABC transporter, periplasmic binding protein [K15551]
SerAS13_4664: ABC-type transporter, integral membrane subunit [K15552]
SerAS13_4665: Taurine-transporting ATPase [K10831; EC 7.6.2.7]
SerAS13_1711: aliphatic sulfonates family ABC transporter, periplasmic ligand-binding protein [K15553]
SerAS13_2476: aliphatic sulfonates family ABC transporter, periplasmic ligand-binding protein [K15553]
SerAS13_1709: ABC-type transporter, integral membrane subunit [K15554]
SerAS13_1708: Polyamine-transporting ATPase [K15555; EC 7.6.2.14]

[Modules complete in this genome]
Cysteine biosynthesis, serine => cysteine (M00021)
Assimilatory sulfate reduction, sulfate => H2S (M00176)
